Nitrogen metabolism in Pseudomonas putida KT2440
Subsystem of pputida_growth_product_cost (HamedRst/GEM-engine), a genome-scale metabolic model of Pseudomonas putida KT2440. It holds 9 reactions and 8 genes.
The model file names no subsystems; reactions are grouped by the subsystem or pathway that their identifiers have in BiGG, VMH, KEGG or MetaCyc, so a group may be only a fragment of its pathway.

- agmatinium(2+) + H2O -> N-carbamoylputrescine + hydron + ammonium in the cytosol. agmatine deaminase (EC 3.5.3.12), encoded by aguA.
- N-carbamoylputrescine + 2 H2O + 2 hydron -> hydrogencarbonate + ammonium + 1,4-butanediammonium in the cytosol. N-carbamoylputrescine amidohydrolase (EC 3.5.1.53), encoded by aphA.
- ATP(4-) + CO2 + ammonium <-> ADP(3-) + carbamoyl phosphate(2-) + 2 hydron in the cytosol. Carbamate kinase (EC 2.7.2.2), encoded by arcC.
- hydron + NADH(2-) + nitrate -> H2O + NAD(1-) + nitrite in the cytosol. nitrate reductase NADH (EC 1.7.1.1), encoded by PP_1703.
- H2O + 2 hydron + (-)-ureidoglycolate -> CO2 + glyoxylate + 2 ammonium in the cytosol. Ureidoglycolate hydrolase (EC 3.5.3.19), encoded by allA.
- 1-(5-hydroxy-2-oxo-2,3-dihydroimidazol-4-yl)urea + H2O -> allantoate + hydron in the cytosol. allantoinase (EC 3.5.2.5), encoded by puuE.
- CO2 + H2O <-> carbonic acid in the cytosol. HCO3 equilibration reaction (EC 4.2.1.1), encoded by cynT.
- NADH(2-) + 2 nitric oxide + 2 dioxygen -> hydron + NAD(1-) + 2 nitrate in the cytosol. nitric oxide dioxygenase (EC 1.14.12.17), encoded by hmp.
- NADPH(4-) + 2 nitric oxide + 2 dioxygen -> hydron + NADP(3-) + 2 nitrate in the cytosol. nitric oxide dioxygenase (EC 1.14.12.17), encoded by hmp.

Genes: aguA, puuE, arcC, aphA, cynT, hmp, PP_1703, allA